# Phospholipid Biosynthesis CL(15:0/15:0/15:1(9Z)/23:1(11Z)) (PW760643)

Organism: Escherichia coli
Category: Metabolic

## Summary
Phospholipids are membrane components in E. coli. The major phospholipids of E. coli are phosphatidylethanolamine, phosphatidylglycerol and cardiolipin. All phospholipids contain sn-glycerol-3-phosphate esterified with fatty acids at the sn-1 and sn-2 positions. The reaction starts from a glycerone phosphate (dihydroxyacetone phosphate) produced in glycolysis. The glycerone phosphate is transformed to a sn-glycerol 3-phosphate (glycerol 3 phosphate) by NADPH driven glycerol-3-phosphate dehydrogenase. Sn-glycerol 3-phosphate is transformed to a 1-acyl-sn-glycerol 3-phosphate(1-oleyl-2-lyso-phosphatidate , 1-palmitoylglycerol 3-phosphate , 1-stearoyl-sn-glycerol 3-phosphate). This can be achieve by a sn-glycerol-3-phosphate 1-0-acyltransferase that interacts either with a long-chain acyl-CoA or with an acyl-[acp]. The 1-acyl-sn-glycerol 3-phosphate is transformed into a 1,2-diacyl-sn-glycerol 3-phosphate through a 1-acylglycerol-3-phosphate O-acyltransferase. This compound is then converted into a CPD-diacylglycerol through a CTP (phosphatidate cytididyltransferase. CPD-diacylglycerol can be transformed either to a L-1-phosphatidylserine or a L-1-phosphatidylglycerol-phosphate through a phosphatidylserine synthase or a phosphatidylglycerophosphate synthase respectively. The L-1-phosphatidylserine transforms into L-1-phosphatidylethanolamine through a phosphatidylserine decarboxylase, o the other hand L-1-phosphatidylglycerol-phosphate gets transformed into a L-1-phosphatidyl-glycerol through a phosphatidylglycerophosphatase. These 2 products combines produce a cardiolipin and a ethanolamine. The L-1 phosphatidyl-glycerol can also interact with cardiolipin synthase resulting in a glycerol and a cardiolipin.

## References
PMID 26443744